Organism: Cronobacter sakazakii
Category: Metabolite Pathway / Metabolic
Propagated by homology from SMP0653491

## Summary
The metabolism of 1-Acyl-sn-glycero-3-phosphoethanolamine compounds represents a tightly coordinated sequence of biosynthetic and degradative processes that connect lipid metabolism with central carbon pathways such as glycolysis. The pathway typically begins with the formation of glycerol 3-phosphate, generated through the NADPH-dependent reduction of dihydroxyacetone phosphate (DHAP) by glycerol-3-phosphate dehydrogenase, linking the lipid pathway to glycolytic intermediates. This glycerol 3-phosphate then serves as a foundational scaffold for phospholipid biosynthesis. In the first acylation step, glycerol-3-phosphate acyltransferase transfers an acyl group from a corresponding acyl-CoA (such as lauroyl-, myristoyl-, or palmitoyl-CoA) to the sn-1 position, producing a lysophosphatidic acid (LysoPA) species. A second acyl chain, typically unsaturated, is added at the sn-2 position by 1-acylglycerol-3-phosphate O-acyltransferase, forming a fully acylated phosphatidic acid (PA). This PA is then activated by CDP-diglyceride synthetase using cytidine triphosphate (CTP) to yield CDP-diacylglycerol (CDP-DG), a key intermediate in the biosynthesis of phospholipids. Through the action of phosphatidylserine synthase, L-serine is incorporated to form phosphatidylserine (PS), which is subsequently decarboxylated by phosphatidylserine decarboxylase to produce phosphatidylethanolamine (PE). This PE can then undergo N-acylation of its ethanolamine headgroup, catalyzed by phospholipase A1, which transfers an additional acyl group (often saturated) from an acyl-CoA to form 1-Acyl-sn-glycero-3-phosphoethanolamine (N-acyl-PE). At this point, the N-acyl-PE molecule may function as a membrane-associated signaling or structural lipid. However, it can also be routed back into central metabolism. Glycerophosphoryl diester phosphodiesterase hydrolyzes the compound to yield 1-acyl-sn-glycerol 3-phosphate, ethanolamine, and a proton. The liberated ethanolamine is further catabolized by ethanolamine ammonia-lyase, which converts it into acetaldehyde and ammonia. Acetaldehyde is then oxidized by acetaldehyde dehydrogenase in the presence of NAD⁺ and Coenzyme A to form acetyl-CoA, a core metabolic intermediate that feeds directly into the TCA cycle or glycolysis via the acetyl-CoA.

Pathway: 1-Acyl-sn-glycero-3-phosphoethanolamine (N-C18:0) metabolism (SMP0697719)